KBase model GCF_000092425.1: Peptidoglycan biosynthesis
Organism: Truepera radiovictrix DSM 17093
7 reactions and 5 genes.
The model file names no subsystems; reactions are grouped by the subsystem or pathway that their identifiers have in BiGG, VMH, KEGG or MetaCyc, so a group may be only a fragment of its pathway.

1. Undecaprenyl-diphosphate phosphohydrolase (rxn03901_c0), EC 3.6.1.27
   H2O + Bactoprenyl diphosphate => Phosphate + 2 H+ + Undecaprenylphosphate  (cytosol)
   Genes: TRAD_RS06385 and TRAD_RS01845

2. UDPMurAc(oyl-L-Ala-D-gamma-Glu-L-Lys-D-Ala-D-Ala):undecaprenyl-phosphate phospho-N-acetylmuramoyl-pentapeptide-transferase (rxn03903_c0), EC 2.7.8.13
   Undecaprenylphosphate + UDPMurAc(oyl-L-Ala-D-gamma-Glu-L-Lys-D-Ala-D-Ala) <=> UMP + MurAc(oyl-L-Ala-D-gamma-Glu-L-Lys-D-Ala-D-Ala)-diphospho- undecaprenol  (cytosol)
   Genes: TRAD_RS07940

3. UDP-N-acetylmuramoyl-L-alanyl-gamma-D-glutamyl-meso-2,6-diaminopimeloyl-D-alanyl-D-alanine:undecaprenyl-phosphate phospho-N-acetylmuramoyl-pentapeptide-transferase (rxn03904_c0), EC 2.7.8.13
   Undecaprenylphosphate + UDP-N-acetylmuramoyl-L-alanyl-D-glutamyl-6-carboxy-L-lysyl-D-alanyl- D-alanine <=> UMP + Undecaprenyl-diphospho-N-acetylmuramoyl-L-alanyl-D-glutamyl-meso-2-6-diaminopimeloyl-D-alanyl-D-alanine  (cytosol)
   Genes: TRAD_RS07940

4. UDP-N-acetyl-D-glucosamine:undecaprenyl-diphospho-N-acetylmuramoyl-L-alanyl-gamma-D-glutamyl-meso-2,6-diaminopimeloyl-D-alanyl-D-alanine 4-beta-N-acetylglucosaminlytransferase (rxn03408_c0), EC 2.4.1.227
   UDP-N-acetylglucosamine + Undecaprenyl-diphospho-N-acetylmuramoyl-L-alanyl-D-glutamyl-meso-2-6-diaminopimeloyl-D-alanyl-D-alanine <=> UDP + Undecaprenyl-diphospho-N-acetylmuramoyl--N-acetylglucosamine-L-ala-D-glu-meso-2-6-diaminopimeloyl-D-ala-D-ala  (cytosol)
   Genes: TRAD_RS07955

5. Undecaprenyl-diphospho-N-acetylmuramoyl-(N-acetylglucosamine)- (rxn03409_c0), EC 6.3.1.2
   ATP + NH3 + Undecaprenyl-diphospho-N-acetylmuramoyl--N-acetylglucosamine-L-ala-D-glu-meso-2-6-diaminopimeloyl-D-ala-D-ala => ADP + Phosphate + H+ + Undecaprenyl-diphospho-N-acetylmuramoyl-(N-acetylglucosamine)-L-alanyl-D-glutaminyl-meso-2,6-diaminopimeloyl-D-alanyl-D-alanine  (cytosol)
   Genes: TRAD_RS04845

6. UDP-N-acetyl-D-glucosamine:N-acetyl-alpha-D-muramyl(oyl-L-Ala-gamma-D-Glu-L-Lys-D-Ala-D-Ala)-diphosphoundecaprenol 4-beta-N-acetylglucosaminlytransferase (rxn03933_c0), EC 2.4.1.227
   UDP-N-acetylglucosamine + MurAc(oyl-L-Ala-D-gamma-Glu-L-Lys-D-Ala-D-Ala)-diphospho- undecaprenol <=> UDP + Undecaprenyl-diphospho-N-acetylmuramoyl-(N-acetylglucosamine)-L-alanyl-gamma-D-glutamyl-L-lysyl-D-alanyl-D-alanine  (cytosol)
   Genes: TRAD_RS07955

7. Undecaprenyl-diphospho-N-acetylmuramoyl-(N-acetylglucosamine)-L-alanyl-gamma-D-glutamyl-L-lysyl-D-alanyl-D-alanine:ammonia ligase (ADP-forming) (rxn03407_c0), EC 6.3.5.-
   ATP + NH3 + Undecaprenyl-diphospho-N-acetylmuramoyl-(N-acetylglucosamine)-L-alanyl-gamma-D-glutamyl-L-lysyl-D-alanyl-D-alanine => ADP + Phosphate + H+ + Undecaprenyl-diphospho-N-acetylmuramoyl-(N-acetylglucosamine)-L-alanyl-D-isoglutaminyl-L-lysyl-D-alanyl-D-alanine  (cytosol)
   Genes: TRAD_RS04845

Genes: TRAD_RS07955, TRAD_RS07940, TRAD_RS04845, TRAD_RS06385, TRAD_RS01845